Model Exported from COBRA Toolbox (aitorres2/Analysis-of-Metabolic-Interactions-in-a-Synthetic-Consortium-Including-Butyrogenic-Gut-Microbes): energy production and conversion
Organism: Lacticaseibacillus paracasei
5 reactions and 4 genes.

1. Acylphosphatase (2) (ACYP_3)
   Acetyl phosphate + H2O -> Acetate + H+ + Phosphate  (cytosol)
   Genes: gnl_extdb_pgaptmp_001928
   MetaNetX MNXR95427

2. FADH2 dehydrogenase (menaquinone 7 as acceptor) (FADH2D)
   Flavin adenine dinucleotide reduced + Menaquinone 7 -> Flavin adenine dinucleotide oxidized + Menaquinol 7  (cytosol)
   Genes: gnl_extdb_pgaptmp_001119
   MetaNetX MNXR157283

3. Glyceraldehyde-3-phosphate dehydrogenase (GAPD_1)
   Glyceraldehyde 3-phosphate + Nicotinamide adenine dinucleotide + Phosphate -> 3-Phospho-D-glyceroyl phosphate + H+ + Nicotinamide adenine dinucleotide - reduced  (cytosol)
   Genes: gnl_extdb_pgaptmp_002098
   MetaNetX MNXR144947

4. Pyruvate:menaquinone oxidoreductase (POX3)
   H2O + Menaquinone 7 + Pyruvate -> Acetate + CO2 + Menaquinol 7  (cytosol)
   Genes: gnl_extdb_pgaptmp_000676
   MetaNetX MNXR162282

5. D-ribulokinase (reversible) (RBK_Dr_1)
   ATP + D-Ribulose -> ADP + H+ + D-Ribulose 5-phosphate  (cytosol)
   MetaNetX MNXR197755